AGORA2 Cutibacterium acnes FZ1 2 0: Biotin metabolism
Organism: Cutibacterium acnes FZ1 2 0
8 reactions and 6 genes.

reaction | equation | compartment | EC | gene rule | PMID
AOXSr: 8-amino-7-oxononanoate synthase | L-alanine + H+ + Pimeloyl-CoA ⇌ 8-Amino-7-oxononanoate + CO2 + CoA | cytosol | 2.3.1.47 | - | -
AMAOTr: adenosylmethionine-8-amino-7-oxononanoate transaminase | 8-Amino-7-oxononanoate + S-Adenosyl-L-methionine ⇌ S-Adenosyl-4-methylthio-2-oxobutanoate + 7,8-Diaminononanoate | cytosol | 2.6.1.62 | 1276649.3.1011.peg | -
DBTS: dethiobiotin synthase | ATP + CO2 + 7,8-Diaminononanoate → ADP + Dethiobiotin + 3 H+ + phosphate | cytosol | 6.3.3.3 | 1276649.3.1012.peg | -
BTS4: Biotin synthase | S-Adenosyl-L-methionine + Dethiobiotin + Sulfur → Biotin + 5-Deoxyadenosine + H+ + L-methionine | cytosol | 2.8.1.6 | 1276649.3.1471.peg | -
BACCL: Biotin-[Acetyl Coenzyme A-Carboxylase] Ligase | ATP + Biotin + H+ → Biotinyl-5-AMP + Diphosphate | cytosol | 6.2.1.11, 6.3.4.10, 6.3.4.11, 6.3.4.15, 6.3.4.9 | WP_002551123.1 | -
BACCLi: biotin-[acetyl-CoA-carboxylase] ligase, irreversible | Biotinyl-5-AMP + Diphosphate → ATP + Biotin + H+ | cytosol | 6.2.1.11, 6.3.4.9, 6.3.4.10, 6.3.4.11, 6.3.4.15 | WP_002551123.1 | -
BTNPL: Holocarboxylase Synthestase (Biotin Protein Ligase) | Apocarboxylase (Lys residue) + Biotinyl-5-AMP → AMP + Holocarboxylase (biotin covalent bound to Lys residue of apoC) + H+ | cytosol | - | WP_002551123.1 | -
BTNCLi: biotin-carboxyl-carrier-protein:carbon-dioxide ligase (ADP-forming) | Holocarboxylase (biotin covalent bound to Lys residue of apoC) + ATP + Bicarbonate → ADP + Carboxybiotin-carboxyl-carrier protein + H+ + phosphate | cytosol | - | (TIA1EST31_RS02865 and unknown gene and TIA1EST31_RS02865 and unknown gene) or WP_002516545.1 | -